Organism: Bos taurus
Category: Metabolite Pathway / Metabolic
Propagated by homology from SMP0018642

## Summary
A triglyceride (TG, triacylglycerol, TAG, or triacylglyceride) is an ester derived from glycerol and three fatty acids. Triglycerides are the main constituents of body fat in humans and other animals, as well as vegetable fat. They are also present in the blood to enable the bidirectional transference of adipose fat and blood glucose from the liver, and are a major component of human skin oils. (Wikipedia) De novo biosynthesis of triglycerides is also known as the phosphatidic acid pathway, and it is mainly associated with the liver and adipose tissue. All membrane-localized enzymes are coloured dark green in the image. First, dihydroxyacetone phosphate (or glycerone phosphate) from glycolysis is used by the cytosolic enzyme glycerol-3-phosphate dehydrogenase [NAD(+)] to synthesize sn-glycerol 3-phosphate. Second, the mitochondrial outer membrane enzyme glycerol-3-phosphate acyltransferase esterifies an acyl-group to the sn-1 position of sn-glycerol 3-phosphate to form 1-acyl-sn-glycerol 3-phosphate (lysophosphatidic acid or LPA). The next three steps are localized to the endoplasmic reticulum membrane. The enzyme 1-acyl-sn-glycerol-3-phosphate acyltransferase converts LPA into phosphatidic acid (1,2-diacyl-sn-glycerol 3-phosphate) by esterifying an acyl-group to the sn-2 position of the glycerol backbone. Next, magnesium-dependent phosphatidate phosphatase catalyzes the conversion of phosphatidic acid into diacylglycerol. Last, the enzyme diacylglycerol O-acyltransferase synthesizes triacylglycerol from diacylglycerol and a fatty acyl-CoA.

## Proteins
Glycerol-3-phosphate dehydrogenase [NAD(+)], cytoplasmic (GPD1, Q5EA88)

## Metabolites
Arachidonyl-CoA; Coenzyme A; DG(18:0/20:4(5Z,8Z,11Z,14Z)/0:0); Dihydroxyacetone phosphate; Glycerol 3-phosphate; Hydrogen Ion; LysoPA(18:0/0:0); NAD; NADH; PA(18:0/20:4(5Z,8Z,11Z,14Z)); Phosphate; Stearidonoyl-CoA; Stearoyl-CoA; TG(18:0/20:4(5Z,8Z,11Z,14Z)/18:4(6Z,9Z,12Z,15Z)); Water

## Reactions among these elements
1. Dihydroxyacetone phosphate + NADH => Glycerol 3-phosphate + NAD; enzyme: Glycerol-3-phosphate dehydrogenase [NAD(+)], cytoplasmic (GPD1)
2. Stearoyl-CoA + Glycerol 3-phosphate => Coenzyme A + LysoPA(18:0/0:0); enzyme: Glycerol-3-phosphate acyltransferase (GNPAT), glycerol-3-phosphate acyltransferase
3. LysoPA(18:0/0:0) + Arachidonyl-CoA => Coenzyme A + PA(18:0/20:4(5Z,8Z,11Z,14Z)); enzyme: 1-Acyl-sn-glycerol-3-phosphate acyltransferase (AGPAT1)
4. PA(18:0/20:4(5Z,8Z,11Z,14Z)) + Water => DG(18:0/20:4(5Z,8Z,11Z,14Z)/0:0) + Phosphate; enzyme: Phosphatidate phosphatase
5. DG(18:0/20:4(5Z,8Z,11Z,14Z)/0:0) + Stearidonoyl-CoA => TG(18:0/20:4(5Z,8Z,11Z,14Z)/18:4(6Z,9Z,12Z,15Z)) + Coenzyme A; enzyme: Diacylglycerol O-acyltransferase

## References
PMID 16305752, PMID 16276094, PMID 11860120, PMID 19393038, PMID 11827942, PMID 12077321

Pathway: De Novo Triacylglycerol Biosynthesis TG(18:0/20:4(5Z,8Z,11Z,14Z)/18:4(6Z,9Z,12Z,15Z)) (SMP0152410)